One subsystem of blankName (saracardoso/Metabolic_Models), a genome-scale metabolic model of Homo sapiens: 25 reactions and 19 genes.

- 1-acylglycerol-VLDL pool + H2O -> glycerol + fatty acid-VLDL pool in the cytosol. MAR00010 (EC 3.1.1.23), encoded by MGLL or ABHD12 or ABHD6. KEGG R01351. Closed in the default model.
- 0.5 fatty acid-chylomicron pool + 0.5 fatty acid-VLDL pool -> fatty acid-uptake pool in the extracellular. MAR00011, no gene assigned. Closed in the default model.
- fatty acid-uptake pool -> 0.0001 (10Z)-heptadecenoic acid + 0.0001 (11Z,14Z)-eicosadienoic acid + 0.0001 (11Z,14Z,17Z)-eicosatrienoic acid + 0.0001 (13Z)-eicosenoic acid + 0.0001 (13Z)-octadecenoic acid + 0.0001 (13Z,16Z)-docosadienoic acid + 0.0001 (4Z,7Z,10Z,13Z,16Z)-DPA + 0.0001 (6Z,9Z)-octadecadienoic acid + 0.0001 (6Z,9Z,12Z,15Z,18Z)-TPA + 0.0001 (6Z,9Z,12Z,15Z,18Z,21Z)-THA + 0.0001 (7Z)-octadecenoic acid + 0.0001 (7Z)-tetradecenoic acid + 0.0001 (9E)-tetradecenoic acid + 0.0001 (9Z,12Z,15Z,18Z)-TTA + 0.0001 (9Z,12Z,15Z,18Z,21Z)-TPA + 0.0001 10,13,16,19-docosatetraenoic acid + 0.0001 10,13,16-docosatriynoic acid + 0.0001 12,15,18,21-tetracosatetraenoic acid + 0.0001 13,16,19-docosatrienoic acid + 0.0001 7-palmitoleic acid + 0.0001 8,11-eicosadienoic acid + 0.0001 9-eicosenoic acid + 0.0001 9-heptadecylenic acid + 0.0001 adrenic acid + 0.0082 arachidonate + 0.0001 behenic acid + 0.0001 cerotic acid + 0.0001 cis-cetoleic acid + 0.0001 cis-erucic acid + 0.0001 cis-gondoic acid + 0.0001 cis-vaccenic acid + 0.0041 DHA + 0.002 dihomo-gamma-linolenate + 0.0001 DPA + 0.0001 eicosanoate + 0.0001 elaidate + 0.001 EPA + 0.0001 gamma-linolenate + 0.0001 henicosanoic acid + 0.0001 lauric acid + 0.0001 lignocerate + 0.1535 linoleate + 0.0092 linolenate + 0.0001 margaric acid + 0.0001 mead acid + 0.0338 myristic acid + 0.0001 nervonic acid + 0.0001 nonadecylic acid + 0.3837 oleate + 0.0001 omega-3-arachidonic acid + 0.3015 palmitate + 0.0522 palmitolate + 0.0001 pentadecylic acid + 0.0001 physeteric acid + 0.046 stearate + 0.0001 stearidonic acid + 0.0001 tricosanoic acid + 0.0001 tridecylic acid + 0.0001 ximenic acid in the extracellular. MAR00012, no gene assigned. Closed in the default model.
- HDL -> 20 cholesterol + 160 cholesterol-ester pool + HDL remnant in the extracellular. MAR00013 (EC 3.1.1.34), encoded by LPL. Closed in the default model.
- LDL -> 680 cholesterol + 1515 cholesterol-ester pool + LDL remnant in the extracellular. MAR00014 (EC 3.1.1.34), encoded by LPL. Closed in the default model.
- 2 bile-PC pool + PC-LD pool + PE-LD pool -> phospholipids extracellular pool in the extracellular. MAR00477, no gene assigned. Closed in the default model.
- 4(R)-hydroxy-dodec-(6Z)-enoate + CoA -> (2E)-dodecenoyl-CoA + H+ + O2 in the mitochondria. MAR01185, no gene assigned.
- 4(S)-hydroxy-dodec-(6Z)-enoate + CoA -> (2E)-dodecenoyl-CoA + H+ + O2 in the mitochondria. MAR01227, no gene assigned.
- HDL remnant -> 2 apoA1 + 30 H+ + 90 PC-LD pool + 25 PE-LD pool + 30 PS-LD pool + 75 SM pool in the lysosome. MAR05233, no gene assigned. Closed in the default model.
- 2 apoA1 + 20 cholesterol + 160 cholesterol-ester pool + 30 H+ + 90 PC-LD pool + 25 PE-LD pool + 30 PS-LD pool + 75 SM pool -> HDL in the endoplasmic reticulum. MAR05234, no gene assigned. Closed in the default model.
- LDL remnant -> 25 2-lysolecithin pool + apoB100 + 110 CDP-diacylglycerol-LD-PI pool + 220 H+ + 425 PC-LD pool + 30 PE-LD pool + 160 SM pool in the lysosome. MAR05238, no gene assigned.
- 25 2-lysolecithin pool + apoB100 + 110 CDP-diacylglycerol-LD-PI pool + 680 cholesterol + 1515 cholesterol-ester pool + 220 H+ + 425 PC-LD pool + 30 PE-LD pool + 160 SM pool -> LDL in the endoplasmic reticulum. MAR05239, no gene assigned. Closed in the default model.
- VLDL remnant -> 165 2-lysolecithin pool + apoB100 + 7 apoE + 500 cholesterol + 1645 cholesterol-ester pool + H+ + 2165 PC-LD pool + 185 PE-LD pool + PI pool + 755 SM pool in the lysosome. MAR05243, no gene assigned. Closed in the default model.
- cholesterol-ester pool <-> 0.0004 cholesterol-ester-10,13,16,19-docosa + 0.0004 cholesterol-ester-10,13,16-docosa + 0.0004 cholesterol-ester-10-hepta + 0.0004 cholesterol-ester-11,14,17-eico + 0.0004 cholesterol-ester-11,14-eicosa + 0.0004 cholesterol-ester-11-docose + 0.0004 cholesterol-ester-11-eico + 0.0004 cholesterol-ester-12,15,18,21-tetracosa + 0.0004 cholesterol-ester-13,16,19-doco + 0.0004 cholesterol-ester-13,16-docosa + 0.0004 cholesterol-ester-13-docose + 0.0004 cholesterol-ester-13-eicose + 0.0004 cholesterol-ester-13-octade + 0.0004 cholesterol-ester-15-tetra + 0.0278 cholesterol-ester-4,7,10,13,16,19-doco + 0.0038 cholesterol-ester-4,7,10,13,16-docosa + 0.0116 cholesterol-ester-5,8,11,14,17-eico + 0.0004 cholesterol-ester-5,8,11-eico + 0.0004 cholesterol-ester-5-tetra + 0.0004 cholesterol-ester-6,9,12,15,18,21-tetra + 0.0004 cholesterol-ester-6,9,12,15,18-tetraco + 0.0025 cholesterol-ester-6,9,12,15-octa + 0.0004 cholesterol-ester-6,9-octa + 0.0059 cholesterol-ester-7,10,13,16,19-docosa + 0.0014 cholesterol-ester-7,10,13,16-docosa + 0.0004 cholesterol-ester-7-hexa + 0.0004 cholesterol-ester-7-octade + 0.0004 cholesterol-ester-7-tetrade + 0.0115 cholesterol-ester-8,11,14,17-eico + 0.0004 cholesterol-ester-8,11-eico + 0.0004 cholesterol-ester-9,12,15,18,21-tetra + 0.0004 cholesterol-ester-9,12,15,18-tetraco + 0.0004 cholesterol-ester-9-eicose + 0.0004 cholesterol-ester-9-heptade + 0.0004 cholesterol-ester-9-octa + 0.0004 cholesterol-ester-9-tetrade + 0.1083 cholesterol-ester-arach + 0.025 cholesterol-ester-cis-vac + 0.0215 cholesterol-ester-dihomo-gamma + 0.0004 cholesterol-ester-docosa + 0.0004 cholesterol-ester-eico + 0.0029 cholesterol-ester-gamma-lin + 0.0004 cholesterol-ester-heneico + 0.0004 cholesterol-ester-hepta + 0.0004 cholesterol-ester-hexacosa + 0.0004 cholesterol-ester-hexecose + 0.0004 cholesterol-ester-laur + 0.1915 cholesterol-ester-lin + 0.0084 cholesterol-ester-linolen + 0.0133 cholesterol-ester-myrist + 0.0004 cholesterol-ester-nanode + 0.1545 cholesterol-ester-ol + 0.222 cholesterol-ester-palm + 0.0219 cholesterol-ester-palmn + 0.0004 cholesterol-ester-penta + 0.1498 cholesterol-ester-stea + 0.0004 cholesterol-ester-tetraco + 0.0004 cholesterol-ester-trico + 0.0004 cholesterol-ester-tridec in the lysosome. cholesterol-ester pool formation and breakdown, no gene assigned.
- 165 2-lysolecithin pool + apoB100 + 7 apoE + 500 cholesterol + 1645 cholesterol-ester pool + H+ + 2165 PC-LD pool + 185 PE-LD pool + PI pool + 755 SM pool + 10385 TAG-VLDL pool -> VLDL in the endoplasmic reticulum. MAR05244, no gene assigned. Closed in the default model.
- chylomicron remnant -> 2-lysolecithin pool + apoB48 + apoE + 2 cholesterol + 3 cholesterol-ester pool + 2 H+ + PC-LD pool + PE-LD pool + PI pool + PS-LD pool + SM pool + 90 TAG-chylomicron pool in the lysosome. MAR05247, no gene assigned. Closed in the default model.
- TAG-extraction -> 0.5 TAG-chylomicron pool + 0.5 TAG-VLDL pool in the extracellular. MAR09022, no gene assigned.
- 1-acylglycerol-3P pool <-> 0.0004 1-acylglycerol-3P-10,13,16,19-doco + 0.0004 1-acylglycerol-3P-10,13,16-docosa + 0.0004 1-acylglycerol-3P-10-heptade + 0.0004 1-acylglycerol-3P-11,14,17-eico + 0.0004 1-acylglycerol-3P-11,14-eicosa + 0.0004 1-acylglycerol-3P-11-docose + 0.0004 1-acylglycerol-3P-11-eico + 0.0004 1-acylglycerol-3P-12,15,18,21-tetra + 0.0004 1-acylglycerol-3P-13,16,19-doco + 0.0004 1-acylglycerol-3P-13,16-docosa + 0.0004 1-acylglycerol-3P-13-docose + 0.0004 1-acylglycerol-3P-13-eicose + 0.0004 1-acylglycerol-3P-13-octade + 0.0004 1-acylglycerol-3P-15-tetra + 0.0278 1-acylglycerol-3P-4,7,10,13,16,19-doco + 0.0038 1-acylglycerol-3P-4,7,10,13,16-docosa + 0.0116 1-acylglycerol-3P-5,8,11,14,17-eico + 0.0004 1-acylglycerol-3P-5,8,11-eico + 0.0004 1-acylglycerol-3P-5-tetrade + 0.0004 1-acylglycerol-3P-6,9,12,15,18,21-tetra + 0.0004 1-acylglycerol-3P-6,9,12,15,18-tetraco + 0.0025 1-acylglycerol-3P-6,9,12,15-octa + 0.0004 1-acylglycerol-3P-6,9-octa + 0.0059 1-acylglycerol-3P-7,10,13,16,19-docosa + 0.0014 1-acylglycerol-3P-7,10,13,16-docosa + 0.0004 1-acylglycerol-3P-7-hexade + 0.0004 1-acylglycerol-3P-7-octade + 0.0004 1-acylglycerol-3P-7-tetrade + 0.0115 1-acylglycerol-3P-8,11,14,17-eico + 0.0004 1-acylglycerol-3P-8,11-eico + 0.0004 1-acylglycerol-3P-9,12,15,18,21-tetra + 0.0004 1-acylglycerol-3P-9,12,15,18-tetraco + 0.0004 1-acylglycerol-3P-9-eicose + 0.0004 1-acylglycerol-3P-9-heptade + 0.0004 1-acylglycerol-3P-9-octade + 0.0004 1-acylglycerol-3P-9-tetrade + 0.1083 1-acylglycerol-3P-arach + 0.025 1-acylglycerol-3P-cis-vac + 0.0215 1-acylglycerol-3P-dihomo-gamma + 0.0004 1-acylglycerol-3P-docosa + 0.0004 1-acylglycerol-3P-eico + 0.0029 1-acylglycerol-3P-gamma-lin + 0.0004 1-acylglycerol-3P-heneico + 0.0004 1-acylglycerol-3P-heptade + 0.0004 1-acylglycerol-3P-hexacosa + 0.0004 1-acylglycerol-3P-hexecose + 0.0004 1-acylglycerol-3P-laur + 0.1915 1-acylglycerol-3P-lin + 0.0084 1-acylglycerol-3P-linolen + 0.0133 1-acylglycerol-3P-myrist + 0.0004 1-acylglycerol-3P-nanode + 0.1545 1-acylglycerol-3P-ol + 0.222 1-acylglycerol-3P-palm + 0.0219 1-acylglycerol-3P-palmn + 0.0004 1-acylglycerol-3P-pentade + 0.1498 1-acylglycerol-3P-stea + 0.0004 1-acylglycerol-3P-tetraco + 0.0004 1-acylglycerol-3P-trico + 0.0004 1-acylglycerol-3P-tridec in the cytosol. 1-acylglycerol-3-phosphate pool formation and breakdown, no gene assigned.
- 0.0001 1-acylglycerol-3P-10,13,16,19-doco + 0.0001 1-acylglycerol-3P-10,13,16-docosa + 0.0001 1-acylglycerol-3P-10-heptade + 0.0001 1-acylglycerol-3P-11,14,17-eico + 0.0001 1-acylglycerol-3P-11,14-eicosa + 0.0001 1-acylglycerol-3P-11-docose + 0.0001 1-acylglycerol-3P-11-eico + 0.0001 1-acylglycerol-3P-12,15,18,21-tetra + 0.0001 1-acylglycerol-3P-13,16,19-doco + 0.0001 1-acylglycerol-3P-13,16-docosa + 0.0001 1-acylglycerol-3P-13-docose + 0.0001 1-acylglycerol-3P-13-eicose + 0.0001 1-acylglycerol-3P-13-octade + 0.0001 1-acylglycerol-3P-15-tetra + 0.0081 1-acylglycerol-3P-4,7,10,13,16,19-doco + 0.0016 1-acylglycerol-3P-4,7,10,13,16-docosa + 0.0003 1-acylglycerol-3P-5,8,11,14,17-eico + 0.0001 1-acylglycerol-3P-5,8,11-eico + 0.0001 1-acylglycerol-3P-5-tetrade + 0.0001 1-acylglycerol-3P-6,9,12,15,18,21-tetra + 0.0001 1-acylglycerol-3P-6,9,12,15,18-tetraco + 0.0025 1-acylglycerol-3P-6,9,12,15-octa + 0.0001 1-acylglycerol-3P-6,9-octa + 0.0018 1-acylglycerol-3P-7,10,13,16,19-docosa + 0.0032 1-acylglycerol-3P-7,10,13,16-docosa + 0.0229 1-acylglycerol-3P-7-hexade + 0.0001 1-acylglycerol-3P-7-octade + 0.0001 1-acylglycerol-3P-7-tetrade + 0.0001 1-acylglycerol-3P-8,11,14,17-eico + 0.0001 1-acylglycerol-3P-8,11-eico + 0.0001 1-acylglycerol-3P-9,12,15,18,21-tetra + 0.0001 1-acylglycerol-3P-9,12,15,18-tetraco + 0.0001 1-acylglycerol-3P-9-eicose + 0.0001 1-acylglycerol-3P-9-heptade + 0.0001 1-acylglycerol-3P-9-octade + 0.0001 1-acylglycerol-3P-9-tetrade + 0.0521 1-acylglycerol-3P-arach + 0.0217 1-acylglycerol-3P-cis-vac + 0.0023 1-acylglycerol-3P-dihomo-gamma + 0.0001 1-acylglycerol-3P-docosa + 0.0001 1-acylglycerol-3P-eico + 0.003 1-acylglycerol-3P-gamma-lin + 0.0001 1-acylglycerol-3P-heneico + 0.0001 1-acylglycerol-3P-heptade + 0.0001 1-acylglycerol-3P-hexacosa + 0.0001 1-acylglycerol-3P-hexecose + 0.0001 1-acylglycerol-3P-laur + 0.281 1-acylglycerol-3P-lin + 0.0119 1-acylglycerol-3P-linolen + 0.0024 1-acylglycerol-3P-myrist + 0.0001 1-acylglycerol-3P-nanode + 0.4226 1-acylglycerol-3P-ol + 0.12 1-acylglycerol-3P-palm + 0.0001 1-acylglycerol-3P-palmn + 0.0001 1-acylglycerol-3P-pentade + 0.0384 1-acylglycerol-3P-stea + 0.0001 1-acylglycerol-3P-tetraco + 0.0001 1-acylglycerol-3P-trico + 0.0001 1-acylglycerol-3P-tridec -> 1-acylglycerol-3P-bile-PC pool in the cytosol. MAR00561, no gene assigned. PMID 3111757.
- acyl-CoA pool -> 0.0004 (10Z)-heptadecenoyl-CoA + 0.0004 (11Z)-docosenoyl-CoA + 0.0004 (11Z)-eicosenoyl-CoA + 0.0004 (11Z,14Z)-eicosadienoyl-CoA + 0.0004 (11Z,14Z,17Z)-eicosatrienoyl-CoA + 0.0004 (13Z)-docosenoyl-CoA + 0.0004 (13Z)-eicosenoyl-CoA + 0.0004 (13Z)-octadecenoyl-CoA + 0.0004 (13Z,16Z)-docosadienoyl-CoA + 0.0004 (15Z)-tetracosenoyl-CoA + 0.0038 (4Z,7Z,10Z,13Z,16Z)-docosapentaenoyl-CoA + 0.0278 (4Z,7Z,10Z,13Z,16Z,19Z)-docosahexaenoyl-CoA + 0.0004 (5Z,8Z,11Z)-eicosatrienoyl-CoA + 0.0116 (5Z,8Z,11Z,14Z,17Z)-eicosapentaenoyl-CoA + 0.0004 (6Z,9Z)-octadecadienoyl-CoA + 0.0025 (6Z,9Z,12Z,15Z)-octadecatetraenoyl-CoA + 0.0004 (6Z,9Z,12Z,15Z,18Z)-tetracosapentaenoyl-CoA + 0.0004 (6Z,9Z,12Z,15Z,18Z,21Z)-tetracosahexaenoyl-CoA + 0.0004 (7Z)-octadecenoyl-CoA + 0.0004 (7Z)-tetradecenoyl-CoA + 0.0014 (7Z,10Z,13Z,16Z)-docosatetraenoyl-CoA + 0.0059 (7Z,10Z,13Z,16Z,19Z)-docosapentaenoyl-CoA + 0.0004 (8Z,11Z)-eicosadienoyl-CoA + 0.0115 (8Z,11Z,14Z,17Z)-eicosatetraenoyl-CoA + 0.0004 (9E)-octadecenoyl-CoA + 0.0004 (9E)-tetradecenoyl-CoA + 0.0004 (9Z,12Z,15Z,18Z)-tetracosatetraenoyl-CoA + 0.0004 (9Z,12Z,15Z,18Z,21Z)-tetracosapentaenoyl-CoA + 0.0004 10,13,16,19-docosatetraenoyl-CoA + 0.0004 10,13,16-docosatrienoyl-CoA + 0.0004 12,15,18,21-tetracosatetraenoyl-CoA + 0.0004 13,16,19-docosatrienoyl-CoA + 0.0004 5-tetradecenoyl-CoA + 0.0004 7-hexadecenoyl-CoA + 0.0004 9-eicosenoyl-CoA + 0.0004 9-heptadecenoyl-CoA + 0.1083 arachidonyl-CoA + 0.025 cis-vaccenoyl-CoA + 0.0215 dihomo-gamma-linolenoyl-CoA + 0.0004 docosanoyl-CoA + 0.0004 eicosanoyl-CoA + 0.0029 gamma-linolenoyl-CoA + 0.0004 heneicosanoyl-CoA + 0.0004 heptadecanoyl-CoA + 0.0004 hexacosanoyl-CoA + 0.0004 hexacosenoyl-CoA + 0.0004 lauroyl-CoA + 0.0084 linolenoyl-CoA + 0.1915 linoleoyl-CoA + 0.0133 myristoyl-CoA + 0.0004 nonadecanoyl-CoA + 0.1545 oleoyl-CoA + 0.0219 palmitoleoyl-CoA + 0.222 palmitoyl-CoA + 0.0004 pentadecanoyl-CoA + 0.1498 stearoyl-CoA + 0.0004 tetracosanoyl-CoA + 0.0004 tricosanoyl-CoA + 0.0004 tridecanoyl-CoA in the cytosol. acyl-CoA pool formation and breakdown, no gene assigned. Closed in the default model.
- 0.0001 (10Z)-heptadecenoyl-CoA + 0.0001 (11Z)-docosenoyl-CoA + 0.0001 (11Z)-eicosenoyl-CoA + 0.0001 (11Z,14Z)-eicosadienoyl-CoA + 0.0001 (11Z,14Z,17Z)-eicosatrienoyl-CoA + 0.0001 (13Z)-docosenoyl-CoA + 0.0001 (13Z)-eicosenoyl-CoA + 0.0001 (13Z)-octadecenoyl-CoA + 0.0001 (13Z,16Z)-docosadienoyl-CoA + 0.0001 (15Z)-tetracosenoyl-CoA + 0.0016 (4Z,7Z,10Z,13Z,16Z)-docosapentaenoyl-CoA + 0.0081 (4Z,7Z,10Z,13Z,16Z,19Z)-docosahexaenoyl-CoA + 0.0001 (5Z,8Z,11Z)-eicosatrienoyl-CoA + 0.0003 (5Z,8Z,11Z,14Z,17Z)-eicosapentaenoyl-CoA + 0.0001 (6Z,9Z)-octadecadienoyl-CoA + 0.0025 (6Z,9Z,12Z,15Z)-octadecatetraenoyl-CoA + 0.0001 (6Z,9Z,12Z,15Z,18Z)-tetracosapentaenoyl-CoA + 0.0001 (6Z,9Z,12Z,15Z,18Z,21Z)-tetracosahexaenoyl-CoA + 0.0001 (7Z)-octadecenoyl-CoA + 0.0001 (7Z)-tetradecenoyl-CoA + 0.0032 (7Z,10Z,13Z,16Z)-docosatetraenoyl-CoA + 0.0018 (7Z,10Z,13Z,16Z,19Z)-docosapentaenoyl-CoA + 0.0001 (8Z,11Z)-eicosadienoyl-CoA + 0.0001 (8Z,11Z,14Z,17Z)-eicosatetraenoyl-CoA + 0.0001 (9E)-octadecenoyl-CoA + 0.0001 (9E)-tetradecenoyl-CoA + 0.0001 (9Z,12Z,15Z,18Z)-tetracosatetraenoyl-CoA + 0.0001 (9Z,12Z,15Z,18Z,21Z)-tetracosapentaenoyl-CoA + 0.0001 10,13,16,19-docosatetraenoyl-CoA + 0.0001 10,13,16-docosatrienoyl-CoA + 0.0001 12,15,18,21-tetracosatetraenoyl-CoA + 0.0001 13,16,19-docosatrienoyl-CoA + 0.0001 5-tetradecenoyl-CoA + 0.0229 7-hexadecenoyl-CoA + 0.0001 9-eicosenoyl-CoA + 0.0001 9-heptadecenoyl-CoA + 0.0521 arachidonyl-CoA + 0.0217 cis-vaccenoyl-CoA + 0.0023 dihomo-gamma-linolenoyl-CoA + 0.0001 docosanoyl-CoA + 0.0001 eicosanoyl-CoA + 0.003 gamma-linolenoyl-CoA + 0.0001 heneicosanoyl-CoA + 0.0001 heptadecanoyl-CoA + 0.0001 hexacosanoyl-CoA + 0.0001 hexacosenoyl-CoA + 0.0001 lauroyl-CoA + 0.0119 linolenoyl-CoA + 0.281 linoleoyl-CoA + 0.0024 myristoyl-CoA + 0.0001 nonadecanoyl-CoA + 0.4226 oleoyl-CoA + 0.0001 palmitoleoyl-CoA + 0.12 palmitoyl-CoA + 0.0001 pentadecanoyl-CoA + 0.0384 stearoyl-CoA + 0.0001 tetracosanoyl-CoA + 0.0001 tricosanoyl-CoA + 0.0001 tridecanoyl-CoA -> acyl-CoA-bile-PC pool in the cytosol. MAR00553, no gene assigned. PMID 3111757.
- cholesterol-ester pool -> 0.0004 cholesterol-ester-10,13,16,19-docosa + 0.0004 cholesterol-ester-10,13,16-docosa + 0.0004 cholesterol-ester-10-hepta + 0.0004 cholesterol-ester-11,14,17-eico + 0.0004 cholesterol-ester-11,14-eicosa + 0.0004 cholesterol-ester-11-docose + 0.0004 cholesterol-ester-11-eico + 0.0004 cholesterol-ester-12,15,18,21-tetracosa + 0.0004 cholesterol-ester-13,16,19-doco + 0.0004 cholesterol-ester-13,16-docosa + 0.0004 cholesterol-ester-13-docose + 0.0004 cholesterol-ester-13-eicose + 0.0004 cholesterol-ester-13-octade + 0.0004 cholesterol-ester-15-tetra + 0.0278 cholesterol-ester-4,7,10,13,16,19-doco + 0.0038 cholesterol-ester-4,7,10,13,16-docosa + 0.0116 cholesterol-ester-5,8,11,14,17-eico + 0.0004 cholesterol-ester-5,8,11-eico + 0.0004 cholesterol-ester-5-tetra + 0.0004 cholesterol-ester-6,9,12,15,18,21-tetra + 0.0004 cholesterol-ester-6,9,12,15,18-tetraco + 0.0025 cholesterol-ester-6,9,12,15-octa + 0.0004 cholesterol-ester-6,9-octa + 0.0059 cholesterol-ester-7,10,13,16,19-docosa + 0.0014 cholesterol-ester-7,10,13,16-docosa + 0.0004 cholesterol-ester-7-hexa + 0.0004 cholesterol-ester-7-octade + 0.0004 cholesterol-ester-7-tetrade + 0.0115 cholesterol-ester-8,11,14,17-eico + 0.0004 cholesterol-ester-8,11-eico + 0.0004 cholesterol-ester-9,12,15,18,21-tetra + 0.0004 cholesterol-ester-9,12,15,18-tetraco + 0.0004 cholesterol-ester-9-eicose + 0.0004 cholesterol-ester-9-heptade + 0.0004 cholesterol-ester-9-octa + 0.0004 cholesterol-ester-9-tetrade + 0.1083 cholesterol-ester-arach + 0.025 cholesterol-ester-cis-vac + 0.0215 cholesterol-ester-dihomo-gamma + 0.0004 cholesterol-ester-docosa + 0.0004 cholesterol-ester-eico + 0.0029 cholesterol-ester-gamma-lin + 0.0004 cholesterol-ester-heneico + 0.0004 cholesterol-ester-hepta + 0.0004 cholesterol-ester-hexacosa + 0.0004 cholesterol-ester-hexecose + 0.0004 cholesterol-ester-laur + 0.1915 cholesterol-ester-lin + 0.0084 cholesterol-ester-linolen + 0.0133 cholesterol-ester-myrist + 0.0004 cholesterol-ester-nanode + 0.1545 cholesterol-ester-ol + 0.222 cholesterol-ester-palm + 0.0219 cholesterol-ester-palmn + 0.0004 cholesterol-ester-penta + 0.1498 cholesterol-ester-stea + 0.0004 cholesterol-ester-tetraco + 0.0004 cholesterol-ester-trico + 0.0004 cholesterol-ester-tridec in the endoplasmic reticulum. cholesterol-ester pool formation and breakdown, no gene assigned. Closed in the default model.
- 0.19 1,2-diacylglycerol-LD-TAG pool + 0.0014 1-acyl-PE pool + 0.0024 1-radyl-2-acyl-sn-glycero-3-phosphocholine + 0.0006 2-lysolecithin pool + 0.005 cholesterol + 0.34 cholesterol-ester pool + 0.0008 O-1-alk-1-enyl-2-acyl-sn-glycero-3-phosphoethanolamine + 0.0092 PC-LD pool + 0.0034 PE-LD pool + 0.0016 PI pool + 0.0002 PS-LD pool + 0.0004 SM pool + 0.44 TAG-LD pool + 0.005 fatty acid pool -> lipid droplet in the cytosol. MAR00031, encoded by PLIN3 or FITM1 or PLIN2 or PLIN1 or PLIN4 or BSCL2 or CIDEA or FITM2. Closed in the default model.
- lipid droplet -> 0.19 1,2-diacylglycerol-LD-TAG pool + 0.0014 1-acyl-PE pool + 0.0024 1-radyl-2-acyl-sn-glycero-3-phosphocholine + 0.0006 2-lysolecithin pool + 0.005 cholesterol + 0.34 cholesterol-ester pool + 0.0008 O-1-alk-1-enyl-2-acyl-sn-glycero-3-phosphoethanolamine + 0.0092 PC-LD pool + 0.0034 PE-LD pool + 0.0016 PI pool + 0.0002 PS-LD pool + 0.0004 SM pool + 0.44 TAG-LD pool + 0.005 fatty acid pool in the cytosol. MAR00032, encoded by PRKACA or PRKACB or PRKACG or FABP4 or PPP1CA or PPP1CC or PPP1CB. Closed in the default model.
- fatty acid pool -> 0.0004 (10Z)-heptadecenoic acid + 0.0004 (11Z,14Z)-eicosadienoic acid + 0.0004 (11Z,14Z,17Z)-eicosatrienoic acid + 0.0004 (13Z)-eicosenoic acid + 0.0004 (13Z)-octadecenoic acid + 0.0004 (13Z,16Z)-docosadienoic acid + 0.0038 (4Z,7Z,10Z,13Z,16Z)-DPA + 0.0004 (6Z,9Z)-octadecadienoic acid + 0.0004 (6Z,9Z,12Z,15Z,18Z)-TPA + 0.0004 (6Z,9Z,12Z,15Z,18Z,21Z)-THA + 0.0004 (7Z)-octadecenoic acid + 0.0004 (7Z)-tetradecenoic acid + 0.0004 (9E)-tetradecenoic acid + 0.0004 (9Z,12Z,15Z,18Z)-TTA + 0.0004 (9Z,12Z,15Z,18Z,21Z)-TPA + 0.0004 10,13,16,19-docosatetraenoic acid + 0.0004 10,13,16-docosatriynoic acid + 0.0004 12,15,18,21-tetracosatetraenoic acid + 0.0004 13,16,19-docosatrienoic acid + 0.0004 7-palmitoleic acid + 0.0004 8,11-eicosadienoic acid + 0.0004 9-eicosenoic acid + 0.0004 9-heptadecylenic acid + 0.0014 adrenic acid + 0.1083 arachidonate + 0.0004 behenic acid + 0.0004 cerotic acid + 0.0004 cis-cetoleic acid + 0.0004 cis-erucic acid + 0.0004 cis-gondoic acid + 0.025 cis-vaccenic acid + 0.0278 DHA + 0.0215 dihomo-gamma-linolenate + 0.0059 DPA + 0.0004 eicosanoate + 0.0004 elaidate + 0.0116 EPA + 0.0029 gamma-linolenate + 0.0004 henicosanoic acid + 0.0004 lauric acid + 0.0004 lignocerate + 0.1915 linoleate + 0.0084 linolenate + 0.0004 margaric acid + 0.0004 mead acid + 0.0133 myristic acid + 0.0004 nervonic acid + 0.0004 nonadecylic acid + 0.1545 oleate + 0.0115 omega-3-arachidonic acid + 0.222 palmitate + 0.0219 palmitolate + 0.0004 pentadecylic acid + 0.0004 physeteric acid + 0.1498 stearate + 0.0025 stearidonic acid + 0.0004 tricosanoic acid + 0.0004 tridecylic acid + 0.0004 ximenic acid in the cytosol. Fatty acid pool formation and breakdown, no gene assigned. Closed in the default model.

Subsystem: Pool reactions